AGORA2 Helicobacter pylori NQ4228: Pyruvate metabolism
Organism: Helicobacter pylori NQ4228
8 reactions and 14 genes.
Reactions are grouped by the subsystem they have in other AGORA2 strains.

reaction | equation | compartment | EC | gene rule | PMID
Acetyl-CoA:carbon-dioxide ligase (ADP-forming) | Acetyl-CoA + Carboxybiotin-carboxyl-carrier protein → Holocarboxylase (biotin covalent bound to Lys residue of apoC) + Malonyl-CoA | cytoplasm | 6.4.1.2 | DV45_RS07055 and DV45_RS04940 | -
Acyl-CoA hydrolase | Acyl coenzyme A + H2O ⇌ R total + CoA + 2 H+ | cytoplasm | - | DV45_RS08670 | -
(R)-Acetoin racemase | (R)-Acetoin ⇌ (S)-Acetoin | cytoplasm | - | DV45_RS03060 or WP_000861416.1 | -
(S)-alpha-hydroxyglutarate dehydrogenase | NAD+ + (S)-2-Hydroxyglutarate ⇌ 2-Oxoglutarate + H+ + NADH | cytoplasm | - | WP_000285066.1 or DV45_RS03835 | -
alcohol dehydrogenase (glycerol) | D-Glyceraldehyde + H+ + NADH ⇌ Glycerol + NAD+ | cytoplasm | 1.1.1.1 | DV45_RS05615 | -
Hydroxyacylglutathione Hydrolase | H2O + (R)-S-lactoylglutathionate(1-) → Reduced glutathione + H+ + D-lactate | cytoplasm | 3.1.2.6 | DV45_RS08305 | -
Pyruvate-flavodoxin oxidoreductase (EC 1.2.7.-) | Acetyl-CoA + CO2 + Reduced ferredoxin ⇌ CoA + Oxidized ferredoxin + H+ + Pyruvate | cytoplasm | 1.2.7.1 | DV45_RS05590 or DV45_RS05575 or DV45_RS05580 or DV45_RS05585 | -
2-aceto-2-hydroxybutanoate synthase | 2-Oxobutanoate + H+ + Pyruvate → (S)-2-Aceto-2-hydroxybutanoate + CO2 | cytoplasm | 2.2.1.6 | WP_000750986.1 | -